CS_bin_14_pep (JianfengLiu1/Biohydrogen_GEMs_iMeta): Purine metabolism
Organism: an organism or community that the file does not name
6 reactions and 3 genes.
The model file names no subsystems; reactions are grouped by the subsystem or pathway that their identifiers have in BiGG, VMH, KEGG or MetaCyc, so a group may be only a fragment of its pathway.

reaction | equation | compartment | EC | gene rule | PMID
AP3S | ADP + ATP + 4 H+ → P1,P3-Bis(5-adenosyl) triphosphate + Diphosphate | cytosol | - | CS_bin_14_GM000561 | -
TPHAP | H2O + P1,P3-Bis(5-adenosyl) triphosphate → ADP + AMP + 5 H+ | cytosol | - | - | -
DADNK: Deoxyadenosine kinase | ATP + Deoxyadenosine → ADP + DAMP + H+ | cytosol | 2.7.1.145, 2.7.1.74, 2.7.1.76 | - | -
DGNSK: Deoxyguanosine kinase | ATP + Deoxyguanosine → ADP + DGMP + H+ | cytosol | 2.7.1.113, 2.7.1.145, 2.7.1.74 | CS_bin_14_GM001517 | -
NDPK9: Nucleoside diphosphate kinase  ATPIDP | ATP + IDP ⇌ ADP + ITP | cytosol | 2.7.4.6 | CS_bin_14_GM001511 | -
R1PI | 2-Deoxy-D-ribose 1-phosphate + 2 H+ ⇌ 2-deoxy-alpha-D-ribose 1-phosphate | cytosol | - | - | -

Genes: CS_bin_14_GM000561, CS_bin_14_GM001517, CS_bin_14_GM001511